SRR9220375.asm1 (Gibbons-Lab/2021_microbiome_course_data): Transport, Outer Membrane Porin (part 1 of 2)
Organism: an organism or community that the file does not name
286 reactions and 16 genes.
The model file names no subsystems; reactions are grouped by the subsystem or pathway that their identifiers have in BiGG, VMH, KEGG or MetaCyc, so a group may be only a fragment of its pathway.

1. (R)-Propane-1,2-diol transport via diffusion (extracellular to periplasm)
   (R)-Propane-1,2-diol [extracellular space] ⇌ (R)-Propane-1,2-diol [periplasm]
   Genes: k141_1320_227 or k141_1592_10 or k141_368_11 or k141_770_17

2. (S)-Propane-1,2-diol transport via diffusion (extracellular to periplasm)
   (S)-Propane-1,2-diol [extracellular space] ⇌ (S)-Propane-1,2-diol [periplasm]
   Genes: k141_1320_227 or k141_1592_10 or k141_368_11 or k141_770_17

3. 23cAMP transport via diffusion (extracellular to periplasm)
   2',3'-Cyclic AMP [extracellular space] ⇌ 2',3'-Cyclic AMP [periplasm]
   Genes: k141_1320_227 or k141_1592_10 or k141_368_11 or k141_606_157 or k141_770_17

4. 23cCMP transport via diffusion (extracellular to periplasm)
   2',3'-Cyclic CMP [extracellular space] ⇌ 2',3'-Cyclic CMP [periplasm]
   Genes: k141_1320_227 or k141_1592_10 or k141_368_11 or k141_606_157 or k141_770_17

5. 23cGMP transport via diffusion (extracellular to periplasm)
   2',3'-Cyclic GMP [extracellular space] ⇌ 2',3'-Cyclic GMP [periplasm]
   Genes: k141_1320_227 or k141_1592_10 or k141_368_11 or k141_606_157 or k141_770_17

6. 23cUMP transport via diffusion (extracellular to periplasm)
   2',3'-Cyclic UMP [extracellular space] ⇌ 2',3'-Cyclic UMP [periplasm]
   Genes: k141_1320_227 or k141_1592_10 or k141_368_11 or k141_606_157 or k141_770_17

7. 2,3-diaminopropionate transport via diffusion
   2,3-diaminopropionate [extracellular space] ⇌ 2,3-diaminopropionate [periplasm]
   Genes: k141_1320_227 or k141_1592_10 or k141_368_11 or k141_606_157 or k141_770_17

8. Meso-2,6-Diaminoheptanedioate transport via diffusion (extracellular to periplasm)
   Meso-2,6-Diaminoheptanedioate [extracellular space] ⇌ Meso-2,6-Diaminoheptanedioate [periplasm]
   Genes: k141_1320_227 or k141_1592_10 or k141_368_11 or k141_606_157 or k141_770_17

9. D Glycerate 2 phosphate transport via diffusion extracellular to periplasm
   D-Glycerate 2-phosphate [extracellular space] ⇌ D-Glycerate 2-phosphate [periplasm]
   Genes: k141_1320_227 or k141_1592_10 or k141_368_11 or k141_770_17

10. Dihydroxyphenylacetaldehyde transport via diffusion (extracellular to periplasm)
   3,4-Dihydroxyphenylacetaldehyde [extracellular space] ⇌ 3,4-Dihydroxyphenylacetaldehyde [periplasm]
   Genes: k141_1320_227 or k141_1592_10 or k141_368_11 or k141_606_157 or k141_770_17

11. 3AMP transport via diffusion (extracellular to periplasm)
   3 AMP [extracellular space] ⇌ 3 AMP [periplasm]
   Genes: k141_1320_227 or k141_1592_10 or k141_368_11 or k141_606_157 or k141_770_17

12. 3CMP transport via diffusion (extracellular to periplasm)
   3 CMP [extracellular space] ⇌ 3 CMP [periplasm]
   Genes: k141_1320_227 or k141_1592_10 or k141_368_11 or k141_606_157 or k141_770_17

13. 3GMP transport via diffusion (extracellular to periplasm)
   Guanosine 3 phosphate [extracellular space] ⇌ Guanosine 3 phosphate [periplasm]
   Genes: k141_1320_227 or k141_1592_10 or k141_368_11 or k141_606_157 or k141_770_17

14. LalaDgluMdap (tripeptide) transport via diffusion (extracellular to periplasm)
   L-alanine-D-glutamate-meso-2,6-diaminoheptanedioate [extracellular space] ⇌ L-alanine-D-glutamate-meso-2,6-diaminoheptanedioate [periplasm]
   Genes: k141_1320_227 or k141_1592_10 or k141_368_11 or k141_606_157 or k141_770_17

15. 3 Phospho D glycerate transport via diffusion extracellular to periplasm
   3-Phospho-D-glycerate [extracellular space] ⇌ 3-Phospho-D-glycerate [periplasm]
   Genes: k141_1320_227 or k141_1592_10 or k141_368_11 or k141_770_17

16. 3UMP transport via diffusion (extracellular to periplasm)
   3 UMP [extracellular space] ⇌ 3 UMP [periplasm]
   Genes: k141_1320_227 or k141_1592_10 or k141_368_11 or k141_606_157 or k141_770_17

17. 3 hydroxyphenylacetic acid transport via diffusion extracellular to periplasm
   3 Hydroxyphenylacetic acid C8H8O3 [extracellular space] ⇌ 3 Hydroxyphenylacetic acid C8H8O3 [periplasm]
   Genes: k141_1320_227 or k141_1592_10 or k141_368_11 or k141_770_17

18. 4-hydroxyphenylacetaldehyde transport via diffusion (extracellular to periplasm)
   4-Hydroxyphenylacetaldehyde [extracellular space] ⇌ 4-Hydroxyphenylacetaldehyde [periplasm]
   Genes: k141_1320_227 or k141_1592_10 or k141_368_11 or k141_606_157 or k141_770_17

19. LalaDgluMdapDala (pentapeptide) transport via diffusion (extracellular to periplasm)
   L-alanine-D-glutamate-meso-2,6-diaminoheptanedioate-D-alanine [extracellular space] ⇌ L-alanine-D-glutamate-meso-2,6-diaminoheptanedioate-D-alanine [periplasm]
   Genes: k141_1320_227 or k141_1592_10 or k141_368_11 or k141_606_157 or k141_770_17

20. 4 hydroxyphenylacetate transport via diffusion extracellular to periplasm
   4 Hydroxyphenylacetic acid C8H8O3 [extracellular space] ⇌ 4 Hydroxyphenylacetic acid C8H8O3 [periplasm]
   Genes: k141_1320_227 or k141_1592_10 or k141_368_11 or k141_770_17

21. 5-Dehydro-D-gluconate transport via diffusion (extracellular to periplasm)
   5-Dehydro-D-gluconate [extracellular space] ⇌ 5-Dehydro-D-gluconate [periplasm]
   Genes: k141_1320_227 or k141_1592_10 or k141_368_11 or k141_606_157 or k141_770_17

22. 5-Methylthio-D-ribose transport via proton diffusion (extracellular to periplasm)
   5-Methylthio-D-ribose [extracellular space] ⇌ 5-Methylthio-D-ribose [periplasm]
   Genes: k141_1320_227 or k141_1592_10 or k141_368_11 or k141_770_17

23. 4-aminobutyrate transport via diffusion (extracellular to periplasm)
   4-Aminobutanoate [extracellular space] ⇌ 4-Aminobutanoate [periplasm]
   Genes: k141_1320_227 or k141_1592_10 or k141_368_11 or k141_606_157 or k141_770_17

24. Acetoacetate transport via diffusion (extracellular to periplasm)
   Acetoacetate [extracellular space] ⇌ Acetoacetate [periplasm]
   Genes: k141_1320_227 or k141_1592_10 or k141_368_11 or k141_770_17

25. Acetaldehyde transport via diffusion (extracellular to periplasm)
   Acetaldehyde [extracellular space] ⇌ Acetaldehyde [periplasm]
   Genes: k141_1320_227 or k141_1592_10 or k141_368_11 or k141_606_157 or k141_770_17

26. N-acetyl-D-galactosamine 1-phosphate transport via diffusion (extracellular to periplasm)
   N-Acetyl-D-galactosamine 1-phosphate [extracellular space] ⇌ N-Acetyl-D-galactosamine 1-phosphate [periplasm]
   Genes: k141_1320_227 or k141_1592_10 or k141_368_11 or k141_606_157 or k141_770_17

27. N-acetyl-D-galactosamine transport via diffusion (extracellular to periplasm)
   N-Acetyl-D-galactosamine [extracellular space] ⇌ N-Acetyl-D-galactosamine [periplasm]
   Genes: k141_1320_227 or k141_1592_10 or k141_368_11 or k141_606_157 or k141_770_17

28. N-acetyl-D-glucosamine 1-phosphate transport via diffusion (extracellular to periplasm)
   N-Acetyl-D-glucosamine 1-phosphate [extracellular space] ⇌ N-Acetyl-D-glucosamine 1-phosphate [periplasm]
   Genes: k141_1320_227 or k141_1592_10 or k141_368_11 or k141_606_157 or k141_770_17

29. N-Acetyl-D-glucosamine transport via diffusion (extracellular to periplasm)
   N-Acetyl-D-glucosamine [extracellular space] ⇌ N-Acetyl-D-glucosamine [periplasm]
   Genes: k141_1320_227 or k141_1592_10 or k141_368_11 or k141_606_157 or k141_770_17

30. N-acetyl-D-mannosamine transport via diffusion (extracellular to periplasm)
   N-Acetyl-D-mannosamine [extracellular space] ⇌ N-Acetyl-D-mannosamine [periplasm]
   Genes: k141_1320_227 or k141_1592_10 or k141_368_11 or k141_606_157 or k141_770_17

31. N-acetylmuramate transport via diffusion (extracellular to periplasm)
   N-Acetylmuramate [extracellular space] → N-Acetylmuramate [periplasm]
   Genes: k141_1320_227 or k141_1592_10 or k141_368_11 or k141_606_157 or k141_770_17

32. Cisaconitat transport via diffusion extracellular to periplasm
   Cis-Aconitate [extracellular space] ⇌ Cis-Aconitate [periplasm]
   Genes: k141_1320_227 or k141_1592_10 or k141_368_11 or k141_770_17

33. O-Acetyl-L-serine transport via diffusion (extracellular to periplasm)
   O-Acetyl-L-serine [extracellular space] ⇌ O-Acetyl-L-serine [periplasm]
   Genes: k141_1320_227 or k141_1592_10 or k141_368_11 or k141_606_157 or k141_770_17

34. Acetate transport via diffusion (extracellular to periplasm)
   Acetate [extracellular space] ⇌ Acetate [periplasm]
   Genes: k141_1320_227 or k141_1592_10 or k141_368_11 or k141_606_157 or k141_770_17

35. Adenine transport via diffusion (extracellular to periplasm)
   Adenine [extracellular space] ⇌ Adenine [periplasm]
   Genes: k141_1320_227 or k141_1592_10 or k141_368_11 or k141_606_157 or k141_770_17

36. AEP transport via diffusion extracellular to periplasm
   2-Aminoethylphosphonate [extracellular space] ⇌ 2-Aminoethylphosphonate [periplasm]
   Genes: k141_1320_227 or k141_1592_10 or k141_368_11 or k141_770_17

37. Agmatine transport via diffusion (extracellular to periplasm)
   Agmatine [extracellular space] ⇌ Agmatine [periplasm]
   Genes: k141_1320_227 or k141_1592_10 or k141_368_11 or k141_606_157 or k141_770_17

38. Aminoimidazole riboside transport via diffusion extracellular to periplasm
   Aminoimidazole-riboside [extracellular space] ⇌ Aminoimidazole-riboside [periplasm]
   Genes: k141_1320_227 or k141_1592_10 or k141_368_11 or k141_770_17

39. Alpha-ketoglutarate transport via diffusion (extracellular to periplasm)
   2-Oxoglutarate [extracellular space] ⇌ 2-Oxoglutarate [periplasm]
   Genes: k141_1320_227 or k141_1592_10 or k141_368_11 or k141_606_157 or k141_770_17

40. D-alanyl-D-alanine (DalaDala) transport via diffusion (extracellular to periplasm)
   D-Alanyl-D-alanine [extracellular space] ⇌ D-Alanyl-D-alanine [periplasm]
   Genes: k141_1320_227 or k141_1592_10 or k141_368_11 or k141_606_157 or k141_770_17

41. L-alanine transport via diffusion (extracellular to periplasm)
   L-Alanine [extracellular space] ⇌ L-Alanine [periplasm]
   Genes: k141_1320_227 or k141_1592_10 or k141_368_11 or k141_606_157 or k141_770_17

42. Allantoin transport via diffusion (extracellular to periplasm)
   Allantoin [extracellular space] ⇌ Allantoin [periplasm]
   Genes: k141_1320_227 or k141_1592_10 or k141_368_11 or k141_770_17

43. Allose transport via diffusion (extracellular to periplasm)
   D-Allose [extracellular space] ⇌ D-Allose [periplasm]
   Genes: k141_1320_227 or k141_1592_10 or k141_368_11 or k141_606_157 or k141_770_17

44. AMP transport via diffusion (extracellular to periplasm)
   AMP [extracellular space] ⇌ AMP [periplasm]
   Genes: k141_1320_227 or k141_1592_10 or k141_368_11 or k141_606_157 or k141_770_17

45. GlcNAc-anhMurNAc transport via diffusion (extracellular to periplasm)
   N-Acetyl-D-glucosamine(anhydrous)N-Acetylmuramic acid [extracellular space] ⇌ N-Acetyl-D-glucosamine(anhydrous)N-Acetylmuramic acid [periplasm]
   Genes: k141_1320_227 or k141_1592_10 or k141_368_11 or k141_606_157 or k141_770_17

46. Arbutin transport via diffusion (extracellular to periplasm)
   Arbutin [extracellular space] → Arbutin [periplasm]
   Genes: k141_1320_227 or k141_1592_10 or k141_368_11 or k141_770_17

47. L-arabinose transport via diffusion (extracellular to periplasm)
   L-Arabinose [extracellular space] ⇌ L-Arabinose [periplasm]
   Genes: k141_1320_227 or k141_1592_10 or k141_368_11 or k141_606_157 or k141_770_17

48. L-arginine transport via diffusion (extracellular to periplasm)
   L-Arginine [extracellular space] ⇌ L-Arginine [periplasm]
   Genes: k141_1320_227 or k141_1592_10 or k141_368_11 or k141_606_157 or k141_770_17

49. L-ascorbate transport via diffusion (extracellular to periplasm)
   L-Ascorbate [extracellular space] ⇌ L-Ascorbate [periplasm]
   Genes: k141_1320_227 or k141_1592_10 or k141_368_11 or k141_606_157 or k141_770_17

50. L-asparagine transport via diffusion (extracellular to periplasm)
   L-Asparagine [extracellular space] ⇌ L-Asparagine [periplasm]
   Genes: k141_1320_227 or k141_1592_10 or k141_368_11 or k141_606_157 or k141_770_17

51. Arsenite transport via diffusion (extracellular to periplasm)
   Arsenite [extracellular space] ⇌ Arsenite [periplasm]
   Genes: k141_1320_227 or k141_1592_10 or k141_368_11 or k141_606_157 or k141_770_17

52. L-aspartate transport via diffusion (extracellular to periplasm)
   L-Aspartate [extracellular space] ⇌ L-Aspartate [periplasm]
   Genes: k141_1320_227 or k141_1592_10 or k141_368_11 or k141_606_157 or k141_770_17

53. Beta-alanine transport via diffusion (extracellular to periplasm)
   Beta-Alanine [extracellular space] ⇌ Beta-Alanine [periplasm]
   Genes: k141_1320_227 or k141_1592_10 or k141_368_11 or k141_606_157 or k141_770_17

54. Biotin transport via diffusion (extracellular to periplasm)
   Biotin [extracellular space] ⇌ Biotin [periplasm]
   Genes: k141_1320_227 or k141_1592_10 or k141_368_11 or k141_770_17

55. Butanesulfonate transport via diffusion (extracellular to periplasm)
   Butanesulfonate [extracellular space] ⇌ Butanesulfonate [periplasm]
   Genes: k141_1320_227 or k141_1592_10 or k141_368_11 or k141_606_157 or k141_770_17

56. Butyrate transport via diffusion (extracellular to periplasm)
   Butyrate (n-C4:0) [extracellular space] ⇌ Butyrate (n-C4:0) [periplasm]
   Genes: k141_1320_227 or k141_1592_10 or k141_368_11 or k141_606_157 or k141_770_17

57. Calcium (Ca+2) transport via diffusion (extracellular to periplasm), EC 3.6.3.8
   Calcium [extracellular space] ⇌ Calcium [periplasm]
   Genes: k141_1320_227 or k141_1592_10 or k141_368_11 or k141_606_157 or k141_770_17

58. Cadmium (Cd+2) transport via diffusion (extracellular to periplasm)
   Cadmium [extracellular space] ⇌ Cadmium [periplasm]
   Genes: k141_1320_227 or k141_1592_10 or k141_368_11 or k141_606_157 or k141_770_17

59. L-Cysteinylglycine transport via diffusion (extracellular to periplasm)
   Cys Gly [extracellular space] ⇌ Cys Gly [periplasm]
   Genes: k141_1320_227 or k141_1592_10 or k141_368_11 or k141_606_157 or k141_770_17

60. Choline transport via diffusion (extracellular to periplasm)
   Choline [extracellular space] ⇌ Choline [periplasm]
   Genes: k141_1320_227 or k141_1592_10 or k141_368_11 or k141_606_157 or k141_770_17

61. Chitobiose transport via diffusion (extracellular to periplasm)
   N,N'-diacetylchitobiose [extracellular space] ⇌ N,N'-diacetylchitobiose [periplasm]
   Genes: k141_1320_227 or k141_1592_10 or k141_1592_252 or k141_368_11 or k141_770_17

62. Citrate transport via diffusion (extracellular to periplasm)
   Citrate [extracellular space] ⇌ Citrate [periplasm]
   Genes: k141_1320_227 or k141_1592_10 or k141_368_11 or k141_770_17

63. Cellobiose transport transport via diffusion extracellular to periplasm
   Cellobiose [extracellular space] ⇌ Cellobiose [periplasm]
   Genes: k141_1320_227 or k141_1592_10 or k141_368_11 or k141_770_17

64. Chloride (Cl-1) transport via diffusion (extracellular to periplasm)
   Chloride [extracellular space] ⇌ Chloride [periplasm]
   Genes: k141_1320_227 or k141_1592_10 or k141_368_11 or k141_606_157 or k141_770_17

65. CMP transport via diffusion (extracellular to periplasm)
   CMP [extracellular space] ⇌ CMP [periplasm]
   Genes: k141_1320_227 or k141_1592_10 or k141_368_11 or k141_606_157 or k141_770_17

66. Chloramphenicol transport via diffusion (extracellular to periplasm)
   Chloramphenicol [extracellular space] ⇌ Chloramphenicol [periplasm]
   Genes: k141_1320_227 or k141_1592_10 or k141_368_11 or k141_770_17

67. CO2 transport via diffusion (extracellular to periplasm)
   CO2 [extracellular space] ⇌ CO2 [periplasm]
   Genes: k141_1320_227 or k141_1592_10 or k141_368_11 or k141_606_157 or k141_770_17 (can also be spontaneous)

68. Cobalt (Co+2) transport via diffusion (extracellular to periplasm)
   Co2+ [extracellular space] ⇌ Co2+ [periplasm]
   Genes: k141_1320_227 or k141_1592_10 or k141_368_11 or k141_606_157 or k141_770_17

69. L-carnitine transport via diffusion (extracellular to periplasm)
   L-Carnitine [extracellular space] ⇌ L-Carnitine [periplasm]
   Genes: k141_1320_227 or k141_1592_10 or k141_368_11 or k141_606_157 or k141_770_17

70. Cytosine transport via diffusion (extracellular to periplasm)
   Cytosine [extracellular space] ⇌ Cytosine [periplasm]
   Genes: k141_1320_227 or k141_1592_10 or k141_368_11 or k141_606_157 or k141_770_17

71. Copper (Cu+2) transport via diffusion (extracellular to periplasm)
   Copper [extracellular space] ⇌ Copper [periplasm]
   Genes: k141_1320_227 or k141_1592_10 or k141_368_11 or k141_606_157 or k141_770_17

72. Copper (Cu+1) transport via diffusion (extracellular to periplasm)
   Cu+ [extracellular space] ⇌ Cu+ [periplasm]
   Genes: k141_1320_227 or k141_1592_10 or k141_368_11 or k141_606_157 or k141_770_17

73. Cyanide transport via diffusion (extracellular to periplasm)
   Hydrogen cyanide [extracellular space] ⇌ Hydrogen cyanide [periplasm]
   Genes: k141_1320_227 or k141_1592_10 or k141_368_11 or k141_606_157 or k141_770_17

74. Cyanate transport via diffusion (extracellular to periplasm)
   Cyanate [extracellular space] ⇌ Cyanate [periplasm]
   Genes: k141_1320_227 or k141_1592_10 or k141_368_11 or k141_606_157 or k141_770_17

75. D-cysteine transport via diffusion (extracellular to periplasm)
   D-Cysteine [extracellular space] ⇌ D-Cysteine [periplasm]
   Genes: k141_1320_227 or k141_1592_10 or k141_368_11 or k141_606_157 or k141_770_17

76. L-cysteine transport via diffusion (extracellular to periplasm)
   L-Cysteine [extracellular space] ⇌ L-Cysteine [periplasm]
   Genes: k141_1320_227 or k141_1592_10 or k141_368_11 or k141_606_157 or k141_770_17

77. Cytidine transport via diffusion (extracellular to periplasm)
   Cytidine [extracellular space] ⇌ Cytidine [periplasm]
   Genes: k141_1320_227 or k141_1592_10 or k141_368_11 or k141_606_157 or k141_770_17

78. D-Alanine transport via diffusion (extracellular to periplasm)
   D-Alanine [extracellular space] ⇌ D-Alanine [periplasm]
   Genes: k141_1320_227 or k141_1592_10 or k141_368_11 or k141_606_157 or k141_770_17

79. DAMP transport via diffusion (extracellular to periplasm)
   DAMP [extracellular space] ⇌ DAMP [periplasm]
   Genes: k141_1320_227 or k141_1592_10 or k141_368_11 or k141_606_157 or k141_770_17

80. 1,5-Diaminopentane transport via diffusion (extracellular to periplasm)
   1,5-Diaminopentane [extracellular space] ⇌ 1,5-Diaminopentane [periplasm]
   Genes: k141_1320_227 or k141_1592_10 or k141_368_11 or k141_606_157 or k141_770_17

81. D-arabinose transport via diffusion (extracellular to periplasm)
   D Arabinose [extracellular space] ⇌ D Arabinose [periplasm]
   Genes: k141_1320_227 or k141_1592_10 or k141_368_11 or k141_770_17

82. Decanoate transport via diffusion (extracellular to periplasm)
   Decanoate (n-C10:0) [extracellular space] ⇌ Decanoate (n-C10:0) [periplasm]
   Genes: k141_1320_227 or k141_1592_10 or k141_368_11 or k141_606_157 or k141_770_17

83. DCMP transport via diffusion (extracellular to periplasm)
   DCMP [extracellular space] ⇌ DCMP [periplasm]
   Genes: k141_1320_227 or k141_1592_10 or k141_368_11 or k141_606_157 or k141_770_17

84. 2-dehydro-3-deoxy-D-gluconate transport via diffusion (extracellular to periplasm)
   2-Dehydro-3-deoxy-D-gluconate [extracellular space] ⇌ 2-Dehydro-3-deoxy-D-gluconate [periplasm]
   Genes: k141_1320_227 or k141_1592_10 or k141_368_11 or k141_606_157 or k141_770_17

85. DGMP transport via diffusion (extracellular to periplasm)
   DGMP [extracellular space] ⇌ DGMP [periplasm]
   Genes: k141_1320_227 or k141_1592_10 or k141_368_11 or k141_606_157 or k141_770_17

86. Deoxyguanosine transport via diffusion (extracellular to periplasm)
   Deoxyguanosine [extracellular space] ⇌ Deoxyguanosine [periplasm]
   Genes: k141_1320_227 or k141_1592_10 or k141_368_11 or k141_606_157 or k141_770_17

87. Dihydroxyacetone transport via diffusion (extracellular to periplasm)
   Dihydroxyacetone [extracellular space] ⇌ Dihydroxyacetone [periplasm]
   Genes: k141_1320_227 or k141_1592_10 or k141_368_11 or k141_606_157 or k141_770_17

88. DIMP transport via diffusion (extracellular to periplasm)
   DIMP C10H12N4O7P [extracellular space] ⇌ DIMP C10H12N4O7P [periplasm]
   Genes: k141_1320_227 or k141_1592_10 or k141_368_11 or k141_606_157 or k141_770_17

89. Deoxyinosine transport via diffusion (extracellular to periplasm)
   Deoxyinosine [extracellular space] ⇌ Deoxyinosine [periplasm]
   Genes: k141_1320_227 or k141_1592_10 or k141_368_11 or k141_606_157 or k141_770_17

90. Dimethyl sulfoxide transport via diffusion (extracellular to periplasm)
   Dimethyl sulfoxide [extracellular space] ⇌ Dimethyl sulfoxide [periplasm]
   Genes: k141_1320_227 or k141_1592_10 or k141_368_11 or k141_606_157 or k141_770_17

91. Dimethyl sulfide transport via diffusion (extracellular to periplasm)
   Dimethyl sulfide [extracellular space] ⇌ Dimethyl sulfide [periplasm]
   Genes: k141_1320_227 or k141_1592_10 or k141_368_11 or k141_606_157 or k141_770_17

92. Dopamine transport via diffusion (extracellular to periplasm)
   Dopamine [extracellular space] ⇌ Dopamine [periplasm]
   Genes: k141_1320_227 or k141_1592_10 or k141_368_11 or k141_606_157 or k141_770_17

93. Doxorubicin transport via diffusion (extracellular to periplasm)
   Doxorubicin [extracellular space] ⇌ Doxorubicin [periplasm]
   Genes: k141_1320_227 or k141_1592_10 or k141_368_11 or k141_770_17

94. Deoxyribose transport via diffusion extracellular to periplasm
   Deoxyribose [extracellular space] ⇌ Deoxyribose [periplasm]
   Genes: k141_1320_227 or k141_1592_10 or k141_368_11 or k141_770_17

95. D-serine transport via diffusion (extracellular to periplasm)
   D-Serine [extracellular space] ⇌ D-Serine [periplasm]
   Genes: k141_1320_227 or k141_1592_10 or k141_368_11 or k141_606_157 or k141_770_17

96. DTMP transport via diffusion (extracellular to periplasm)
   DTMP [extracellular space] ⇌ DTMP [periplasm]
   Genes: k141_1320_227 or k141_1592_10 or k141_368_11 or k141_606_157 or k141_770_17

97. DUMP transport via diffusion (extracellular to periplasm)
   DUMP [extracellular space] ⇌ DUMP [periplasm]
   Genes: k141_1320_227 or k141_1592_10 or k141_368_11 or k141_606_157 or k141_770_17

98. D-xylonate transport via diffusion (extracellular)
   D-Xylonate [extracellular space] ⇌ D-Xylonate [periplasm]
   Genes: k141_1592_10 or k141_368_11 or k141_770_17

99. D-lactate transport via diffusion (extracellular to periplasm)
   D-Lactate [extracellular space] ⇌ D-Lactate [periplasm]
   Genes: k141_1320_227 or k141_1592_10 or k141_368_11 or k141_606_157 or k141_770_17

100. Ethanolamine transport via diffusion (extracellular)
   Ethanolamine [extracellular space] ⇌ Ethanolamine [periplasm]
   Genes: k141_1320_227 or k141_1592_10 or k141_368_11 or k141_606_157 or k141_770_17

101. Ethanesulfonate transport via diffusion (extracellular to periplasm)
   Ethanesulfonate [extracellular space] ⇌ Ethanesulfonate [periplasm]
   Genes: k141_1320_227 or k141_1592_10 or k141_368_11 or k141_606_157 or k141_770_17

102. Ethanol transport via diffusion (extracellular to periplasm)
   Ethanol [extracellular space] ⇌ Ethanol [periplasm]
   Genes: k141_1320_227 or k141_1592_10 or k141_368_11 or k141_606_157 or k141_770_17

103. Fructose 6-phosphate transport via diffusion (extracellular to periplasm)
   D-Fructose 6-phosphate [extracellular space] ⇌ D-Fructose 6-phosphate [periplasm]
   Genes: k141_1320_227 or k141_1592_10 or k141_368_11 or k141_606_157 or k141_770_17

104. Formaldehyde transport via diffusion (extracellular to periplasm)
   Formaldehyde [extracellular space] ⇌ Formaldehyde [periplasm]
   Genes: k141_1320_227 or k141_1592_10 or k141_368_11 or k141_606_157 or k141_770_17

105. Iron (II) transport via diffusion (extracellular to periplasm)
   Fe2+ [extracellular space] ⇌ Fe2+ [periplasm]
   Genes: k141_1320_227 or k141_1592_10 or k141_229_116 or k141_368_11 or k141_606_157 or k141_770_17

106. Iron (III) transport via diffusion (extracellular to periplasm)
   Iron (Fe3+) [extracellular space] ⇌ Iron (Fe3+) [periplasm]
   Genes: k141_1320_227 or k141_1592_10 or k141_368_11 or k141_606_157 or k141_770_17

107. Formamide transport via diffusion extracellular to periplasm
   Formamide [extracellular space] ⇌ Formamide [periplasm]
   Genes: k141_1320_227 or k141_1592_10 or k141_368_11 or k141_770_17

108. Formate transport via diffusion (extracellular to periplasm)
   Formate [extracellular space] ⇌ Formate [periplasm]
   Genes: k141_1320_227 or k141_1592_10 or k141_368_11 or k141_606_157 or k141_770_17

109. Fructoselysine transporter via diffusion (extracellular)
   Fructoselysine [extracellular space] ⇌ Fructoselysine [periplasm]
   Genes: k141_1320_227 or k141_1592_10 or k141_368_11 or k141_606_157 or k141_770_17

110. D-fructuronate transport via diffusion (extracellular)
   D-Fructuronate [extracellular space] ⇌ D-Fructuronate [periplasm]
   Genes: k141_1320_227 or k141_1592_10 or k141_368_11 or k141_606_157 or k141_770_17

111. D-fructose transport via diffusion (extracellular to periplasm)
   D-Fructose [extracellular space] ⇌ D-Fructose [periplasm]
   Genes: k141_1320_227 or k141_1592_10 or k141_368_11 or k141_606_157 or k141_770_17

112. L-fucose transport via diffusion (extracellular to periplasm)
   L-Fucose [extracellular space] ⇌ L-Fucose [periplasm]
   Genes: k141_1320_227 or k141_1592_10 or k141_368_11 or k141_606_157 or k141_770_17

113. Fumarate transport via diffusion (extracellular to periplasm)
   Fumarate [extracellular space] ⇌ Fumarate [periplasm]
   Genes: k141_1320_227 or k141_1592_10 or k141_368_11 or k141_606_157 or k141_770_17

114. Fusidic acid transport via diffusion (extracellular to periplasm)
   Fusidic acid [extracellular space] ⇌ Fusidic acid [periplasm]
   Genes: k141_1320_227 or k141_1592_10 or k141_368_11 or k141_770_17

115. D-glucose 1-phosphate transport via diffusion
   D-Glucose 1-phosphate [extracellular space] ⇌ D-Glucose 1-phosphate [periplasm]
   Genes: k141_1320_227 or k141_1592_10 or k141_368_11 or k141_606_157 or k141_770_17

116. Glycero-3-phosphocholine transport via diffusion (extracellular to periplasm)
   Sn-Glycero-3-phosphocholine [extracellular space] ⇌ Sn-Glycero-3-phosphocholine [periplasm]
   Genes: k141_1320_227 or k141_1592_10 or k141_368_11 or k141_606_157 or k141_770_17

117. Glycero-3-phosphoethanolamine transport via diffusion (extracellular to periplasm)
   Sn-Glycero-3-phosphoethanolamine [extracellular space] ⇌ Sn-Glycero-3-phosphoethanolamine [periplasm]
   Genes: k141_1320_227 or k141_1592_10 or k141_368_11 or k141_606_157 or k141_770_17

118. Glycerophoglycerol transport via diffusion (extracellular to periplasm)
   Glycerophosphoglycerol [extracellular space] ⇌ Glycerophosphoglycerol [periplasm]
   Genes: k141_1320_227 or k141_1592_10 or k141_368_11 or k141_606_157 or k141_770_17

119. Glycero-3-phospho-1-inositol transport via diffusion (extracellular to periplasm)
   Sn-Glycero-3-phospho-1-inositol [extracellular space] ⇌ Sn-Glycero-3-phospho-1-inositol [periplasm]
   Genes: k141_1320_227 or k141_1592_10 or k141_368_11 or k141_606_157 or k141_770_17

120. Glycerophosphserine transport via diffusion (extracellular to periplasm)
   Glycerophosphoserine [extracellular space] ⇌ Glycerophosphoserine [periplasm]
   Genes: k141_1320_227 or k141_1592_10 or k141_368_11 or k141_606_157 or k141_770_17

121. Glucose 6-phosphate transport via diffusion (extracellular to periplasm)
   D-Glucose 6-phosphate [extracellular space] ⇌ D-Glucose 6-phosphate [periplasm]
   Genes: k141_1320_227 or k141_1592_10 or k141_368_11 or k141_606_157 or k141_770_17

122. D-galactose 1-phosphate transport via diffusion (extracellular to periplasm)
   Alpha-D-Galactose 1-phosphate [extracellular space] ⇌ Alpha-D-Galactose 1-phosphate [periplasm]
   Genes: k141_1320_227 or k141_1592_10 or k141_368_11 or k141_606_157 or k141_770_17

123. D Galactosamine transport transport via diffusion extracellular to periplasm
   D Galactosamine C6H13NO5 [extracellular space] ⇌ D Galactosamine C6H13NO5 [periplasm]
   Genes: k141_1320_227 or k141_1592_10 or k141_368_11 or k141_770_17

124. Beta D-galactose transport via diffusion (extracellular to periplasm)
   Beta D-Galactose [extracellular space] ⇌ Beta D-Galactose [periplasm]
   Genes: k141_1320_227 or k141_1592_10 or k141_368_11 or k141_606_157 or k141_770_17

125. L-galactonate transport via diffusion (extracellular to periplasm)
   L-Galactonate [extracellular space] ⇌ L-Galactonate [periplasm]
   Genes: k141_1320_227 or k141_1592_10 or k141_368_11 or k141_606_157 or k141_770_17

126. D-galactonate transport via diffusion (extracellular to periplasm)
   D-Galactonate [extracellular space] ⇌ D-Galactonate [periplasm]
   Genes: k141_1320_227 or k141_1592_10 or k141_368_11 or k141_606_157 or k141_770_17

127. D-galactarte transport via diffusion (extracellular to periplasm)
   D-Galactarate [extracellular space] ⇌ D-Galactarate [periplasm]
   Genes: k141_1320_227 or k141_1592_10 or k141_368_11 or k141_606_157 or k141_770_17

128. Galactitol transport via diffusion (extracellular to periplasm)
   Galactitol [extracellular space] ⇌ Galactitol [periplasm]
   Genes: k141_1320_227 or k141_1592_10 or k141_368_11 or k141_606_157 or k141_770_17

129. D-galacturonate transport via diffusion (extracellular to periplasm)
   D-Galacturonate [extracellular space] ⇌ D-Galacturonate [periplasm]
   Genes: k141_1320_227 or k141_1592_10 or k141_368_11 or k141_606_157 or k141_770_17

130. D-galactose transport via diffusion (extracellular to periplasm)
   D-Galactose [extracellular space] ⇌ D-Galactose [periplasm]
   Genes: k141_1320_227 or k141_1592_10 or k141_368_11 or k141_606_157 or k141_770_17

131. D-glucosamine 6-phosphate transport via diffusion (extracellular to periplasm)
   D-Glucosamine 6-phosphate [extracellular space] ⇌ D-Glucosamine 6-phosphate [periplasm]
   Genes: k141_1320_227 or k141_1592_10 or k141_368_11 or k141_606_157 or k141_770_17

132. D-glucosamine transport via diffusion (extracellular to periplasm)
   D-Glucosamine [extracellular space] ⇌ D-Glucosamine [periplasm]
   Genes: k141_1320_227 or k141_1592_10 or k141_368_11 or k141_606_157 or k141_770_17

133. Gamma-butyrobetaine transport via diffusion (extracellular to periplasm)
   Gamma-butyrobetaine [extracellular space] ⇌ Gamma-butyrobetaine [periplasm]
   Genes: k141_1320_227 or k141_1592_10 or k141_368_11 or k141_770_17

134. GDP transport via diffusion (extracellular to periplasm)
   GDP [extracellular space] ⇌ GDP [periplasm]
   Genes: k141_1320_227 or k141_1592_10 or k141_368_11 or k141_606_157 or k141_770_17

135. D-gluconate transport via diffusion (extracellular to periplasm)
   D-Gluconate [extracellular space] ⇌ D-Gluconate [periplasm]
   Genes: k141_1320_227 or k141_1592_10 or k141_368_11 or k141_606_157 or k141_770_17

136. D-glucarate transport via diffusion (extracellular to periplasm)
   D-Glucarate [extracellular space] ⇌ D-Glucarate [periplasm]
   Genes: k141_1320_227 or k141_1592_10 or k141_368_11 or k141_606_157 or k141_770_17

137. D-glucuronate 1-phosphate transport via diffusion (extracellular to periplasm)
   D-Glucuronate 1-phosphate [extracellular space] ⇌ D-Glucuronate 1-phosphate [periplasm]
   Genes: k141_1320_227 or k141_1592_10 or k141_368_11 or k141_606_157 or k141_770_17

138. D-glucuronat transport via diffusion (extracellular to periplasm)
   D-Glucuronate [extracellular space] ⇌ D-Glucuronate [periplasm]
   Genes: k141_1320_227 or k141_1592_10 or k141_368_11 or k141_606_157 or k141_770_17

139. Glucose transport via diffusion (extracellular to periplasm)
   D-Glucose [extracellular space] ⇌ D-Glucose [periplasm]
   Genes: k141_1320_227 or k141_1592_10 or k141_368_11 or k141_770_17

140. L-glutamine transport via diffusion (extracellular to periplasm)
   L-Glutamine [extracellular space] ⇌ L-Glutamine [periplasm]
   Genes: k141_1320_227 or k141_1592_10 or k141_368_11 or k141_606_157 or k141_770_17

141. L-glutamate transport via diffusion (extracellular to periplasm)
   L-Glutamate [extracellular space] ⇌ L-Glutamate [periplasm]
   Genes: k141_1320_227 or k141_1592_10 or k141_368_11 or k141_606_157 or k141_770_17